Vitamin B6 metabolism in Escherichia coli P0302308 12
Subsystem of AGORA2 Escherichia coli P0302308 12, a genome-scale metabolic model of Escherichia coli P0302308 12, version 2.01. It holds 13 reactions and 13 genes.

1. Erythrose 4-phosphate dehydrogenase, EC 1.2.1.72
   D-Erythrose 4-phosphate + Water + Nicotinamide adenine dinucleotide <=> 4-Phospho-D-erythronate + 2 proton + Nicotinamide adenine dinucleotide - reduced  (cytosol)
   Genes: 1116160.3.1554.peg
   MetaNetX MNXR1822

2. Erythronate 4-phosphate (4per) dehydrogenase, EC 1.1.1.290
   4-Phospho-D-erythronate + Nicotinamide adenine dinucleotide <=> proton + Nicotinamide adenine dinucleotide - reduced + 2-Oxo-3-hydroxy-4-phosphobutanoate  (cytosol)
   Genes: 1116160.3.2469_3.peg or 1116160.3.2857_4.peg
   MetaNetX MNXR4160

3. O-Phospho-4-hydroxy-L-threonine:2-oxoglutarate aminotransferase, EC 2.6.1.52
   L-glutamate + 2-Oxo-3-hydroxy-4-phosphobutanoate <=> 2-Oxoglutarate + O-Phospho-4-hydroxy-L-threonine  (cytosol)
   Genes: 1116160.3.1044.peg
   MetaNetX MNXR32039

4. 4-Hydroxy-L-threonine synthase, EC 4.2.3.1
   Water + O-Phospho-4-hydroxy-L-threonine => 4-Hydroxy-L-threonine + hydrogenphosphate  (cytosol)
   Genes: ECP030230812_RS01625
   MetaNetX MNXR239

5. NAD-dependent threonine 4-phosphate dehydrogenase, EC 1.1.1.262
   Nicotinamide adenine dinucleotide + O-Phospho-4-hydroxy-L-threonine <=> 2-Amino-3-oxo-4-phosphonooxybutyrate + proton + Nicotinamide adenine dinucleotide - reduced  (cytosol)
   Genes: 1116160.3.49_6.peg
   MetaNetX MNXR85368

6. 4-hydroxythreonine-4-phosphate dehydrogenase, EC 1.1.1.262
   2-Amino-3-oxo-4-phosphonooxybutyrate + proton => 3-Amino-2-oxopropyl phosphate + Carbon dioxide  (cytosol)
   MetaNetX MNXR85587

7. pyridoxine 5-phosphate synthase, EC 2.6.99.2
   3-Amino-2-oxopropyl phosphate + 1-deoxy-D-xylulose 5-phosphate => 2 Water + proton + Pyridoxine 5-phosphate + hydrogenphosphate  (cytosol)
   Genes: 1116160.3.2773.peg
   MetaNetX MNXR8716

8. Pyridoxine 5-Phosphate Oxidase, EC 1.4.3.5
   O2 + Pyridoxine 5-phosphate => Hydrogen peroxide + Pyridoxal 5-phosphate  (cytosol)
   Genes: 1116160.3.1763.peg
   MetaNetX MNXR4138

9. pyridoxine 5-phosphate oxidase (anaerboic, EC 1.4.3.5
   Nicotinamide adenine dinucleotide + Pyridoxine 5-phosphate => proton + Nicotinamide adenine dinucleotide - reduced + Pyridoxal 5-phosphate  (cytosol)

10. Pyridoxamine Kinase, EC 2.7.1.35
   ATP + Pyridoxamine => ADP + proton + Pyridoxamine 5-phosphate  (cytosol)
   Genes: ECP030230812_RS15820 or ECP030230812_RS11750
   Rhea 25107; KEGG R02493; MetaNetX MNXR103357

11. Pyridoxamine 5-Phosphate Oxidase, EC 1.4.3.5
   Water + O2 + Pyridoxamine 5-phosphate => Hydrogen peroxide + Ammonium + Pyridoxal 5-phosphate  (cytosol)
   Genes: ECP030230812_RS15810
   MetaNetX MNXR84084

12. Pyridoxal Kinase, EC 2.7.1.35
   ATP + Pyridoxal => ADP + proton + Pyridoxal 5-phosphate  (cytosol)
   Genes: 1116160.3.1761_11.peg or 1116160.3.2627_11.peg
   Rhea 10227; KEGG R00174; MetaNetX MNXR103361

13. Pyridoxine Kinase, EC 2.7.1.35
   ATP + Pyridoxine => ADP + proton + Pyridoxine 5-phosphate  (cytosol)
   Genes: ECP030230812_RS11750 or ECP030230812_RS15820
   Rhea 25111; KEGG R01909; MetaNetX MNXR103362

Genes: ECP030230812_RS01625, 1116160.3.1554.peg, 1116160.3.1044.peg, 1116160.3.1763.peg, 1116160.3.2773.peg, 1116160.3.2469_3.peg, 1116160.3.2857_4.peg, 1116160.3.49_6.peg, ECP030230812_RS15810, ECP030230812_RS15820, ECP030230812_RS11750, 1116160.3.1761_11.peg, 1116160.3.2627_11.peg